A_muciniphila_BAA835 (cumbof/muODE): glycerol-3-phosphate to fumarate electron transfer
Organism: an organism or community that the file does not name
7 reactions and 2 genes.

1. fumarate reductase, EC 1.3.5.1
   Fumarate + Menaquinol 8 → Succinate + Menaquinone 8  (cytosol)
   Genes: NC_010655_1_1083 or NC_010655_1_987

2. fumarate reductase complex (i.e. FRD, involved in anaerobic respiration, repressed in aerobic respiration), EC 1.3.5.1
   Succinate + Ubiquinone-8 → Fumarate + Ubiquinol-8  (cytosol)
   Genes: NC_010655_1_1083 or NC_010655_1_987

3. fumarate reductase, EC 1.3.5.1
   Fumarate + 2-Demethylmenaquinol 8 → Succinate + 2-Demethylmenaquinone 8  (cytosol)
   Genes: NC_010655_1_1083 or NC_010655_1_987

4. Succinic dehydrogenase, EC 1.3.5.1
   Succinate + Ubiquinone-6 → Fumarate + Ubiquinol-6  (cytosol)
   Genes: NC_010655_1_1083 or NC_010655_1_987

5. fumarate reductase, EC 1.3.5.1
   Fumarate + Menaquinol6 → Succinate + Menaquinone6  (cytosol)
   Genes: NC_010655_1_1083 or NC_010655_1_987

6. succinate dehydrogenase (menaquinol 7:0 proton), EC 1.3.5.1
   Fumarate [cytosol] + mql7 [extracellular space] ⇌ Succinate [cytosol] + Menaquinone 7 [extracellular space]
   Genes: NC_010655_1_1083 or NC_010655_1_987

7. succinate dehydrogenase (methylmenaquinol 7: 0proton), EC 1.3.5.1
   Fumarate [cytosol] + methymenaquinol 7 [extracellular space] → Succinate [cytosol] + methylmenaquinone 7 [extracellular space]
   Genes: NC_010655_1_1083 or NC_010655_1_987